Pathway: Sulfur metabolism - Chlamydia trachomatis L2c
KEGG pathway cto00920
Organism: Chlamydia trachomatis L2c (Prokaryotes > Bacteria > Chlamydiota > Chlamydia)
Projected from a reference pathway through KEGG orthologs, so not all of it need apply to this organism.
Class: Metabolism > Energy metabolism

[Reactions]
* Sulfite <=> Hydrogen sulfide. Hydrogen sulfide + 3 NADP+ + 3 H2O <=> Sulfite + 3 NADPH + 3 H+ (R00858, EC 1.8.1.2). Catalysed by sulfite reductase (NADPH) flavoprotein alpha-component: CTL2C_245.
* 3'-Phosphoadenylyl sulfate => Adenylyl sulfate. 3'-Phosphoadenylyl sulfate + H2O <=> Adenylyl sulfate + Orthophosphate (R00508, EC 3.1.3.7). Catalysed by 3'(2'), 5'-bisphosphate nucleotidase: CTL2C_715.
